TCA cycle VII (acetate-producers) in an organism or community that the file does not name
Subsystem of SRR22360817_bin.7 (ParkinsonLab/Chicken_microbiome), a genome-scale metabolic model of an organism or community that the file does not name. It holds 8 reactions and 2 genes.

1. Isocitrate:NADP+ oxidoreductase (decarboxylating), EC 1.1.1.42
   NADP + Isocitrate -> CO2 + NADPH + 2-Oxoglutarate  (cytosol)
   Genes: k141_79637_38_1126

2. acetyl-CoA:oxaloacetate C-acetyltransferase (thioester-hydrolysing), EC 2.3.3.3, 2.3.3.16, 2.3.3.1, 4.1.3.7
   H2O + Oxaloacetate + Acetyl-CoA -> H+ + CoA + Citrate  (cytosol)
   Genes: k141_155967_123_1196

3. Isocitrate:NADP+ oxidoreductase (decarboxylating), EC 1.1.1.42
   NADP + Isocitrate <-> H+ + NADPH + Oxalosuccinate  (cytosol)
   Genes: k141_79637_38_1126

4. oxalosuccinate carboxy-lyase (2-oxoglutarate-forming), EC 1.1.1.42
   H+ + Oxalosuccinate -> CO2 + 2-Oxoglutarate  (cytosol)
   Genes: k141_79637_38_1126

5. Isocitrate:NADP+ oxidoreductase, EC 1.1.1.42
   NADP + D-threo-Isocitric acid <-> H+ + NADPH + Oxalosuccinate  (cytosol)
   Genes: k141_79637_38_1126

6. Isocitrate:NADP+ oxidoreductase, EC 1.1.1.42
   NADP + D-erythro-Isocitric acid <-> H+ + NADPH + Oxalosuccinate  (cytosol)
   Genes: k141_79637_38_1126

7. Isocitrate:NADP+ oxidoreductase (decarboxylating), EC 1.1.1.42
   NADP + D-threo-Isocitric acid -> CO2 + NADPH + 2-Oxoglutarate  (cytosol)
   Genes: k141_79637_38_1126

8. Isocitrate:NADP+ oxidoreductase (decarboxylating), EC 1.1.1.42
   NADP + D-erythro-Isocitric acid -> CO2 + NADPH + 2-Oxoglutarate  (cytosol)
   Genes: k141_79637_38_1126

Genes: k141_79637_38_1126, k141_155967_123_1196